One subsystem of P3_B12 (Mvgnu/glyclact), a genome-scale metabolic model of an organism or community that the file does not name: 7 reactions and 1 gene.
The model file names no subsystems; reactions are grouped by the subsystem or pathway that their identifiers have in BiGG, VMH, KEGG or MetaCyc, so a group may be only a fragment of its pathway.

1. L Aspartate 3 hydroxylase
   2-Oxoglutarate + L-Aspartate + O2 => Erythro 3 HydroxyL aspartate + CO2 + Succinate  (cytosol)

2. Ferribactin synthase  P putida specific
   L-2,4-Diaminobutanoate + Erythro 3 HydroxyL aspartate + L-Aspartate + Glycine + N5 hydroxyL ornithine + Ornithine + L-Serine + H+ => Ferribactin Pputida KT2440 specific + 6 H2O  (cytosol)

3. L ornithine 5 monooxygenase
   NADH + O2 + Ornithine => H2O + N5 hydroxyL ornithine + NAD+  (cytosol)

4. Pyoverdine maduration I
   Ferribactin Pputida KT2440 specific => Pyoverdine precursor I  (periplasm)

5. Pyoverdine maduration 2
   Pyoverdine precursor I => Pyoverdine P putida specific  (periplasm)

6. Pyoverdine export system
   ATP [cytosol] + H2O [cytosol] + Pyoverdine P putida specific [periplasm] => ADP [cytosol] + H+ [cytosol] + Phosphate [cytosol] + Pyoverdine P putida specific [extracellular space]
   Genes: FGFGBCHD_01621

7. Ferripyoverdine complex formation  P putida KT2440 specific
   Iron (Fe3+) + Pyoverdine P putida specific <=> Ferrypyoverdine P putida KT2440 specific  (extracellular space)
   Genes: none (spontaneous)

Subsystem: Iron uptake and metabolism